AGORA2 Klebsiella pneumoniae subsp pneumoniae KPNIH6: Purine synthesis
Organism: Klebsiella pneumoniae subsp pneumoniae KPNIH6
13 reactions and 14 genes.
Reactions are grouped by the subsystem they have in other AGORA2 strains.

1. adenylsuccinate lyase, EC 4.3.2.2
   N6-(1,2-Dicarboxyethyl)-AMP <=> AMP + Fumarate  (cytoplasm)
   Genes: KPNIH6_RS27420 or WP_004150804.1 or KPNIH6_RS27420 or WP_004150804.1
   Rhea 16856; KEGG R01083; MetaNetX MNXR95493

2. adenylosuccinate lyase, EC 4.3.2.2
   (S)-2-[5-Amino-1-(5-phospho-D-ribosyl)imidazole-4-carboxamido]succinate <=> 5-Amino-1-(5-Phospho-D-ribosyl)imidazole-4-carboxamide + Fumarate  (cytoplasm)
   Genes: WP_004150804.1 or KPNIH6_RS27420 or KPNIH6_RS27420 or WP_004150804.1
   MetaNetX MNXR95494

3. Phosphoribosylaminoimidazolecarboxamide Formyltransferase, EC 2.1.2.3
   10-Formyltetrahydrofolate + 5-Amino-1-(5-Phospho-D-ribosyl)imidazole-4-carboxamide <=> 5-Formamido-1-(5-phospho-D-ribosyl)imidazole-4-carboxamide + 5,6,7,8-Tetrahydrofolate  (cytoplasm)
   Genes: 1087445.3.4836_12.peg
   Rhea 22195; KEGG R04560; MetaNetX MNXR95639

4. IMP Cyclohydrolase, EC 2.1.2.3, 3.5.4.10
   Water + IMP <=> 5-Formamido-1-(5-phospho-D-ribosyl)imidazole-4-carboxamide  (cytoplasm)
   Genes: 1087445.3.4836_12.peg
   Rhea 18448; KEGG R01127; MetaNetX MNXR100783

5. Glutamine Phosphoribosyldiphosphate Amidotransferase, EC 2.4.2.14
   L-glutamine + Water + 5-Phospho-alpha-D-ribose 1-diphosphate => L-glutamate + Diphosphate + 5-Phospho-beta-D-ribosylamine  (cytoplasm)
   Genes: 1087445.3.748.peg
   Rhea 14908; KEGG R01072; MetaNetX MNXR100287

6. phosphoribosylglycinamide synthetase, EC 6.3.4.13
   ATP + Glycine + 5-Phospho-beta-D-ribosylamine => ADP + N1-(5-Phospho-D-ribosyl)glycinamide + proton + hydrogenphosphate  (cytoplasm)
   Genes: 1087445.3.4837.peg
   MetaNetX MNXR69784

7. phosphoribosylglycinamide formyltransferase, irreversible, EC 2.1.2.2
   10-Formyltetrahydrofolate + N1-(5-Phospho-D-ribosyl)glycinamide => N2-Formyl-N1-(5-phospho-D-ribosyl)glycinamide + proton + 5,6,7,8-Tetrahydrofolate  (cytoplasm)
   Genes: 1087445.3.3114_4.peg or 1087445.3.871_3.peg
   MetaNetX MNXR2551

8. Phosphoribosylformylglycinamidine Synthase, EC 6.3.5.3
   ATP + N2-Formyl-N1-(5-phospho-D-ribosyl)glycinamide + L-glutamine + Water => ADP + 2-(Formamido)-N1-(5-phospho-D-ribosyl)acetamidine + L-glutamate + proton + hydrogenphosphate  (cytoplasm)
   Genes: 1087445.3.3955_5_6.peg or 1087445.3.3955_5_6.peg
   MetaNetX MNXR103165

9. phosphoribosylaminoimidazole synthase, EC 6.3.3.1
   ATP + 2-(Formamido)-N1-(5-phospho-D-ribosyl)acetamidine => ADP + 5-amino-1-(5-phospho-D-ribosyl)imidazole + 2 proton + hydrogenphosphate  (cytoplasm)
   Genes: 1087445.3.870_8.peg
   MetaNetX MNXR103157

10. Phosphoribosylaminoimidazole carboxylase, EC 4.1.1.21
   5-amino-1-(5-phospho-D-ribosyl)imidazole + ATP + Bicarbonate => 5-amino-1-(5-phospho-D-ribosyl)imidazole-4-carboxylate + ADP + proton + hydrogenphosphate  (cytoplasm)
   Genes: 1087445.3.941_15.peg
   MetaNetX MNXR79878

11. phosphoribosylaminoimidazolesuccinocarboxamide synthase, EC 6.3.2.6
   5-amino-1-(5-phospho-D-ribosyl)imidazole-4-carboxylate + L-aspartate + ATP => (S)-2-[5-Amino-1-(5-phospho-D-ribosyl)imidazole-4-carboxamido]succinate + ADP + proton + hydrogenphosphate  (cytoplasm)
   Genes: 1087445.3.855_10.peg
   MetaNetX MNXR103158

12. GAR transformylase-T, EC 2.1.2.-
   ATP + Formate + N1-(5-Phospho-D-ribosyl)glycinamide => ADP + N2-Formyl-N1-(5-phospho-D-ribosyl)glycinamide + proton + hydrogenphosphate  (cytoplasm)
   Genes: WP_004151450.1 or KPNIH6_RS12390
   MetaNetX MNXR2552

13. Insosine Kinase, EC 2.7.1.73
   ATP + Inosine => ADP + proton + IMP  (cytoplasm)
   Genes: KPNIH6_RS22905
   Rhea 21143; KEGG R01131; MetaNetX MNXR100845